Biomass and maintenance functions in an organism or community that the file does not name
Subsystem of iEC1364_W_p_coumarate (ivanmm25/FLYCOP_tools), a genome-scale metabolic model of an organism or community that the file does not name. It holds 4 reactions and 2 genes.
The model file names no subsystems; reactions are grouped by the subsystem or pathway that their identifiers have in BiGG, VMH, KEGG or MetaCyc, so a group may be only a fragment of its pathway.

1. E. coli biomass objective function (iJO1366) - WT - with 53.95 GAM estimate
   0.129799 CTP [cytosol] + 48.7529 H2O [cytosol] + 0.209684 L-Serine [cytosol] + 0.28742 L-Arginine [cytosol] + 0.004952 Chloride [cytosol] + 7e-06 Molybdopterin cytosine dinucleotide [cytosol] + 7e-06 Molybdopterin guanine dinucleotide [cytosol] + 0.000223 5-Methyltetrahydrofolate [cytosol] + 0.000223 2-Demethylmenaquinol 8 [cytosol] + 0.000223 Siroheme [cytosol] + 0.000112 NADP+ [cytosol] + 0.004957 Phosphatidylethanolamine (dioctadec-11-enoyl, n-C18:1) [cytosol] + 0.005707 Phosphatidylglycerol (dihexadecanoyl, n-C16:0) [cytosol] + 0.004952 Calcium [cytosol] + 0.333448 L-Lysine [cytosol] + 0.133993 L-Tyrosine [cytosol] + 0.004439 Phosphatidylglycerol (dihexadec-9-enoyl, n-C16:1) [cytosol] + 0.255712 L-Glutamine [cytosol] + 0.000223 Enterochelin [cytosol] + 0.000674 Copper [cytosol] + 2.4e-05 Co2+ [cytosol] + 0.006744 Spermidine [cytosol] + 0.000223 Chorismate [cytosol] + 0.149336 L-Methionine [cytosol] + 0.003805 Phosphatidylglycerol (dihexadec-9-enoyl, n-C16:1) [periplasm] + 0.000307 Nickel [cytosol] + 0.18569 Potassium [cytosol] + 2.5e-05 [2Fe-2S] iron-sulfur cluster [cytosol] + 7e-06 Molybdate [cytosol] + 0.000223 Protoheme [cytosol] + 0.000248 [4Fe-4S] iron-sulfur cluster [cytosol] + 0.234232 L-Aspartate [cytosol] + 0.000223 Reduced glutathione [cytosol] + 0.001961 Phosphatidylglycerol (dioctadec-11-enoyl, n-C18:1) [periplasm] + 0.008253 Magnesium [cytosol] + 0.000223 Thiamine diphosphate [cytosol] + 0.001787 NAD+ [cytosol] + 0.001345 Two linked disacharide tripeptide murein units (uncrosslinked, middle of chain) [periplasm] + 0.000673 Three disacharide linked murein units (tetrapeptide crosslinked tetrapeptide (A2pm->D-ala) & tetrapeptide corsslinked tetrapeptide (A2pm->D-ala)) (middle of chain) [periplasm] + 0.092056 L-Histidine [cytosol] + 0.012366 Phosphatidylethanolamine (dihexadecanoyl, n-C16:0) [cytosol] + 0.002944 Cardiolipin (tetrahexadecanoyl, n-C16:0) [periplasm] + 0.595297 Glycine [cytosol] + 0.012747 Phosphatidylethanolamine (dioctadec-11-enoyl, n-C18:1) [periplasm] + 0.282306 L-Isoleucine [cytosol] + 0.024805 DATP [cytosol] + 0.000324 Zinc [cytosol] + 0.007428 Iron (Fe3+) [cytosol] + 0.000223 Heme O [cytosol] + 0.180021 L-Phenylalanine [cytosol] + 0.140101 UTP [cytosol] + 0.000279 Acetyl-CoA [cytosol] + 4.5e-05 NADH [cytosol] + 0.088988 L-Cysteine [cytosol] + 0.000223 FAD [cytosol] + 0.024805 DTTP [cytosol] + 0.214798 L-Proline [cytosol] + 0.005448 Two disacharide linked murein units, tetrapeptide corsslinked tetrapeptide (A2pm->D-ala) (middle of chain) [periplasm] + 0.012379 Ammonium [cytosol] + 0.255712 L-Glutamate [cytosol] + 0.006388 Fe2+ [cytosol] + 5.5e-05 Undecaprenyl diphosphate [cytosol] + 0.246506 L-Threonine [cytosol] + 2e-06 Biotin [cytosol] + 0.024732 Phosphatidylethanolamine (dihexadec-9enoyl, n-C16:1) [periplasm] + 0.000223 5,10-Methylenetetrahydrofolate [cytosol] + 0.009618 Phosphatidylethanolamine (dihexadec-9enoyl, n-C16:1) [cytosol] + 0.000658 Manganese [cytosol] + 0.000223 Riboflavin [cytosol] + 3.1e-05 Malonyl CoA [cytosol] + 0.000223 Ubiquinol-8 [cytosol] + 0.000223 Pyridoxal 5'-phosphate [cytosol] + 0.00118 Cardiolipin (tetraoctadec-11-enoyl, n-C18:1) [periplasm] + 0.234232 L-Asparagine [cytosol] + 0.437778 L-Leucine [cytosol] + 0.002288 Phosphatidylglycerol (dioctadec-11-enoyl, n-C18:1) [cytosol] + 0.000116 Bis-molybdopterin guanine dinucleotide [cytosol] + 0.000605 Two disacharide linked murein units, tripeptide crosslinked tetrapeptide (A2pm->D-ala) (middle of chain) [periplasm] + 0.025612 DGTP [cytosol] + 0.031798 Phosphatidylethanolamine (dihexadecanoyl, n-C16:0) [periplasm] + 0.00229 Cardiolipin (tetrahexadec-9-enoyl, n-C16:1) [periplasm] + 0.005381 Two linked disacharide tetrapeptide murein units (uncrosslinked, middle of chain) [periplasm] + 0.000223 5,6,7,8-Tetrahydrofolate [cytosol] + 0.000223 S-Adenosyl-L-methionine [cytosol] + 0.000223 10-Formyltetrahydrofolate [cytosol] + 9.8e-05 Succinyl-CoA [cytosol] + 3e-06 Lipoate (protein bound) [cytosol] + 0.000335 NADPH [cytosol] + 0.499149 L-Alanine [cytosol] + 0.000223 Adenosylcobalamin [cytosol] + 0.411184 L-Valine [cytosol] + 0.004126 Sulfate [cytosol] + 0.03327 Putrescine [cytosol] + 0.008151 Core oligosaccharide lipid A [extracellular space] + 0.004892 Phosphatidylglycerol (dihexadecanoyl, n-C16:0) [periplasm] + 0.154187 Glycogen [cytosol] + 54.12 ATP [cytosol] + 0.209121 GTP [cytosol] + 0.000168 CoA [cytosol] + 0.025612 DCTP [cytosol] + 0.000223 Menaquinol 8 [cytosol] + 0.055234 L-Tryptophan [cytosol] -> 53.95 ADP [cytosol] + 53.9459 Phosphate [cytosol] + 53.95 H+ [cytosol] + 0.749831 Diphosphate [cytosol]

2. E. coli biomass objective function (iJO1366) - core - with 53.95 GAM estimate
   0.133508 CTP [cytosol] + 48.6015 H2O [cytosol] + 0.215792 L-Serine [cytosol] + 0.295792 L-Arginine [cytosol] + 0.005205 Chloride [cytosol] + 0.000223 Siroheme [cytosol] + 0.000447 NADP+ [cytosol] + 0.005205 Calcium [cytosol] + 0.343161 L-Lysine [cytosol] + 0.137896 L-Tyrosine [cytosol] + 0.26316 L-Glutamine [cytosol] + 0.000709 Copper [cytosol] + 2.5e-05 Co2+ [cytosol] + 0.153686 L-Methionine [cytosol] + 0.000323 Nickel [cytosol] + 0.195193 Potassium [cytosol] + 2.6e-05 [2Fe-2S] iron-sulfur cluster [cytosol] + 7e-06 Molybdate [cytosol] + 0.000223 Protoheme [cytosol] + 0.00026 [4Fe-4S] iron-sulfur cluster [cytosol] + 0.241055 L-Aspartate [cytosol] + 0.008675 Magnesium [cytosol] + 0.000223 Thiamine diphosphate [cytosol] + 0.001831 NAD+ [cytosol] + 0.094738 L-Histidine [cytosol] + 0.017868 Phosphatidylethanolamine (dihexadecanoyl, n-C16:0) [cytosol] + 0.612638 Glycine [cytosol] + 0.290529 L-Isoleucine [cytosol] + 0.026166 DATP [cytosol] + 0.000341 Zinc [cytosol] + 0.007808 Iron (Fe3+) [cytosol] + 0.185265 L-Phenylalanine [cytosol] + 0.144104 UTP [cytosol] + 0.09158 L-Cysteine [cytosol] + 0.000223 FAD [cytosol] + 0.026166 DTTP [cytosol] + 0.221055 L-Proline [cytosol] + 0.013013 Ammonium [cytosol] + 0.26316 L-Glutamate [cytosol] + 0.006715 Fe2+ [cytosol] + 5.5e-05 Undecaprenyl diphosphate [cytosol] + 0.253687 L-Threonine [cytosol] + 2e-06 Biotin [cytosol] + 0.02106 Phosphatidylethanolamine (dihexadec-9enoyl, n-C16:1) [periplasm] + 0.019456 KDO(2)-lipid IV(A) [extracellular space] + 0.000223 5,10-Methylenetetrahydrofolate [cytosol] + 0.000223 2-Octaprenyl-6-hydroxyphenol [cytosol] + 0.054154 Phosphatidylethanolamine (dihexadec-9enoyl, n-C16:1) [cytosol] + 0.013894 Two disacharide linked murein units, pentapeptide crosslinked tetrapeptide (A2pm->D-ala) (middle of chain) [periplasm] + 0.000691 Manganese [cytosol] + 0.000223 Riboflavin [cytosol] + 0.000223 Pyridoxal 5'-phosphate [cytosol] + 0.241055 L-Asparagine [cytosol] + 0.450531 L-Leucine [cytosol] + 0.000122 Bis-molybdopterin guanine dinucleotide [cytosol] + 0.027017 DGTP [cytosol] + 0.045946 Phosphatidylethanolamine (dihexadecanoyl, n-C16:0) [periplasm] + 0.000223 5,6,7,8-Tetrahydrofolate [cytosol] + 0.000223 S-Adenosyl-L-methionine [cytosol] + 0.000223 10-Formyltetrahydrofolate [cytosol] + 0.513689 L-Alanine [cytosol] + 0.423162 L-Valine [cytosol] + 0.004338 Sulfate [cytosol] + 54.1248 ATP [cytosol] + 0.215096 GTP [cytosol] + 0.000576 CoA [cytosol] + 0.027017 DCTP [cytosol] + 0.056843 L-Tryptophan [cytosol] -> 53.95 ADP [cytosol] + 53.9457 Phosphate [cytosol] + 53.95 H+ [cytosol] + 0.773903 Diphosphate [cytosol]

3. ATP maintenance requirement, EC 3.6.1.15, 3.6.1.3, 3.6.1.5
   H2O + ATP -> ADP + Phosphate + H+  (cytosol)

4. Nucleoside-triphosphatase (ATP), EC 3.6.1.15, 3.6.1.3, 3.6.1.5
   H2O + ATP -> ADP + Phosphate + H+  (cytosol)
   Genes: ECW_m0704 or ECW_m4523

Genes: ECW_m0704, ECW_m4523